Pyruvate metabolism in Helicobacter pylori Hp P 3b
Subsystem of AGORA2 Helicobacter pylori Hp P 3b, a genome-scale metabolic model of Helicobacter pylori Hp P 3b, version 2.01. It holds 10 reactions and 18 genes.
Reactions are grouped by the subsystem they have in other AGORA2 strains.

1. Acetyl-CoA:carbon-dioxide ligase (ADP-forming), EC 6.4.1.2
   Acetyl-CoA + Carboxybiotin-carboxyl-carrier protein → Holocarboxylase (biotin covalent bound to Lys residue of apoC) + Malonyl-CoA  (cytoplasm)
   Genes: unknown gene and AYS51_RS02610
   MetaNetX MNXR48676

2. acetate kinase, EC 2.7.2.1
   Acetate + ATP ⇌ Acetyl phosphate + ADP  (cytoplasm)
   Genes: AYS51_RS04795 or WP_000404807.1
   MetaNetX MNXR390

3. phosphotransacetylase, EC 2.3.1.8
   Acetyl-CoA + phosphate ⇌ Acetyl phosphate + CoA  (cytoplasm)
   Genes: WP_000839411.1 or AYS51_RS04800
   MetaNetX MNXR4502

4. Acyl-CoA hydrolase
   Acyl coenzyme A + H2O ⇌ R total + CoA + 2 H+  (cytoplasm)
   Genes: AYS51_RS04715

5. (R)-Acetoin racemase
   (R)-Acetoin ⇌ (S)-Acetoin  (cytoplasm)
   Genes: AYS51_RS07540 or WP_000861419.1

6. (S)-alpha-hydroxyglutarate dehydrogenase
   NAD+ + (S)-2-Hydroxyglutarate ⇌ 2-Oxoglutarate + H+ + NADH  (cytoplasm)
   Genes: AYS51_RS00425 or WP_000285056.1

7. alcohol dehydrogenase (glycerol), EC 1.1.1.1
   D-Glyceraldehyde + H+ + NADH ⇌ Glycerol + NAD+  (cytoplasm)
   Genes: AYS51_RS07490 or AYS51_RS03375
   MetaNetX MNXR68334

8. Hydroxyacylglutathione Hydrolase, EC 3.1.2.6
   H2O + (R)-S-lactoylglutathionate(1-) → Reduced glutathione + H+ + D-lactate  (cytoplasm)
   Genes: AYS51_RS04330
   Rhea 25248; KEGG R01736; MetaNetX MNXR100353

9. Pyruvate-flavodoxin oxidoreductase (EC 1.2.7.-), EC 1.2.7.1
   Acetyl-CoA + CO2 + Reduced ferredoxin ⇌ CoA + Oxidized ferredoxin + H+ + Pyruvate  (cytoplasm)
   Genes: AYS51_RS05365 or AYS51_RS05380 or AYS51_RS05375 or AYS51_RS05370
   MetaNetX MNXR84837

10. 2-aceto-2-hydroxybutanoate synthase, EC 2.2.1.6
   2-Oxobutanoate + H+ + Pyruvate → (S)-2-Aceto-2-hydroxybutanoate + CO2  (cytoplasm)
   Genes: WP_001232611.1
   MetaNetX MNXR76182